CoA synthesis in Bacillus cereus MSX A1
Subsystem of AGORA2 Bacillus cereus MSX A1, a genome-scale metabolic model of Bacillus cereus MSX A1, version 2.01. It holds 12 reactions and 15 genes.

1. acyl-carrier protein synthase, EC 2.7.8.7
   apoprotein + Coenzyme A => acyl carrier protein + proton + adenosine 3,5-bismonophosphate(4-)  (cytosol)
   Genes: II5_RS23965

2. ATP:Pantothenate 4-Phosphotransferase, EC 2.7.1.33
   ATP + pantetheine <=> ADP + proton + Pantetheine 4-phosphate  (cytosol)
   Genes: 1053220.3.2112_8.peg or 1053220.3.5022_9.peg

3. Phosphopantetheine Adenylyltransferase (Ec 2.7.7.3)
   ATP + proton + Pantetheine 4-phosphate => Dephospho-CoA + Diphosphate  (cytosol)
   Genes: 1053220.3.1009_15.peg or 1053220.3.4726_16.peg

4. Dephospho Coenzyme A Kinase, EC 2.7.1.24
   ATP + Dephospho-CoA => ADP + Coenzyme A + proton  (cytosol)
   Genes: 1053220.3.312_12.peg

5. 2 dehydropantoate formaldehyde lyase 3 methyl 2 oxobutanoate forming
   2-Dehydropantoate <=> 3-methyl-2-oxobutanoate + formaldehyde  (cytosol)
   Genes: II5_RS23710

6. 3-methyl-2-oxobutanoate hydroxymethyltransferase, EC 2.1.2.11
   3-methyl-2-oxobutanoate + Water + 5,10-Methylenetetrahydrofolate => 2-Dehydropantoate + 5,6,7,8-Tetrahydrofolate  (cytosol)
   Genes: 1053220.3.3500.peg

7. 2-dehydropantoate 2-reductase, EC 1.1.1.169
   2-Dehydropantoate + proton + Nicotinamide adenine dinucleotide phosphate - reduced => Nicotinamide adenine dinucleotide phosphate + (R)-Pantoate  (cytosol)
   Genes: 1053220.3.1085.peg or 1053220.3.3221.peg

8. pantothenate synthase, EC 6.3.2.1
   beta-alanine + ATP + (R)-Pantoate => AMP + proton + (R)-Pantothenate + Diphosphate  (cytosol)
   Genes: 1053220.3.3499.peg

9. Pantothenate Kinase, EC 2.7.1.33
   ATP + (R)-Pantothenate => D-4-Phosphopantothenate + ADP + proton  (cytosol)
   Genes: 1053220.3.2112_8.peg or 1053220.3.5022_9.peg

10. Phosphopantothenate-Cysteine Ligase, EC 6.3.2.-, 6.3.2.5
   D-4-Phosphopantothenate + ATP + L-cysteine => N-((R)-4-Phosphopantothenoyl)-L-cysteine + AMP + proton + Diphosphate  (cytosol)
   Genes: II5_RS05675 or II5_RS10335

11. Phosphopantothenoylcysteine Decarboxylase, EC 4.1.1.36
   N-((R)-4-Phosphopantothenoyl)-L-cysteine + proton => Carbon dioxide + Pantetheine 4-phosphate  (cytosol)
   Genes: 1053220.3.1137.peg

12. (R)-4-Phosphopantothenate:L-Cysteine Ligase Ec:6.3.2.5
   D-4-Phosphopantothenate + CTP + L-cysteine => N-((R)-4-Phosphopantothenoyl)-L-cysteine + CMP + proton + Diphosphate  (cytosol)
   Genes: 1053220.3.1137.peg or 1053220.3.2095.peg

Genes: II5_RS23710, II5_RS23965, 1053220.3.312_12.peg, 1053220.3.1085.peg, 1053220.3.3221.peg, 1053220.3.3500.peg, 1053220.3.3499.peg, 1053220.3.2112_8.peg, 1053220.3.5022_9.peg, 1053220.3.1137.peg, II5_RS05675, II5_RS10335, 1053220.3.1009_15.peg, 1053220.3.4726_16.peg, 1053220.3.2095.peg